glycolysis II (from fructose 6-phosphate) in an organism or community that the file does not name
Subsystem of filtered-Reactions.tbl (DriesClose/Validation-PaRMMoSaHN), a genome-scale metabolic model of an organism or community that the file does not name. It holds 35 reactions and 14 genes.

reaction | equation | compartment | EC | gene rule | PMID
2-phospho-D-glycerate hydro-lyase (phosphoenolpyruvate-forming) | 2-Phospho-D-glycerate <-> H2O + Phosphoenolpyruvate | cytosol | 4.2.1.11 | HFBJIN_03275 or HFBJIN_14035 | -
ATP:pyruvate 2-O-phosphotransferase | H+ + ADP + Phosphoenolpyruvate -> Pyruvate + ATP | cytosol | 2.7.1.40 | HFBJIN_02740 or HFBJIN_24670 | -
GTP:pyruvate 2-O-phosphotransferase | H+ + Phosphoenolpyruvate + GDP -> Pyruvate + GTP | cytosol | 2.7.1.40 | HFBJIN_02740 or HFBJIN_24670 | -
CTP:pyruvate 2-O-phosphotransferase | H+ + Phosphoenolpyruvate + CDP -> Pyruvate + CTP | cytosol | 2.7.1.40 | HFBJIN_02740 or HFBJIN_24670 | -
CTP:D-fructose-6-phosphate 1-phosphotransferase | CTP + D-fructose-6-phosphate -> H+ + CDP + D-fructose-1,6-bisphosphate | cytosol | 2.7.1.11 | HFBJIN_05430 or HFBJIN_24675 | -
D-fructose-1,6-bisphosphate D-glyceraldehyde-3-phosphate-lyase (glycerone-phosphate-forming) | D-fructose-1,6-bisphosphate <-> Glycerone-phosphate + Glyceraldehyde3-phosphate | cytosol | 4.1.2.13, 4.1.2.7 | HFBJIN_09820 or HFBJIN_15810 | -
D-glyceraldehyde-3-phosphate aldose-ketose-isomerase | Glyceraldehyde3-phosphate <-> Glycerone-phosphate | cytosol | 5.3.1.1 | HFBJIN_03260 | -
Sedoheptulose 1,7-bisphosphate D-glyceraldehyde-3-phosphate-lyase | Sedoheptulose 1,7-bisphosphate <-> Glycerone-phosphate + D-Erythrose4-phosphate | cytosol | 4.1.2.13, 4.1.2.7 | HFBJIN_09820 or HFBJIN_15810 | -
D-Fructose 1-phosphate D-glyceraldehyde-3-phosphate-lyase | D-fructose-1-phosphate <-> Glycerone-phosphate + D-Glyceraldehyde | cytosol | 4.1.2.13, 4.1.2.7 | HFBJIN_09820 or HFBJIN_15810 | -
beta-D-fructose-1,6-bisphosphate D-glyceraldehyde-3-phosphate-lyase (glycerone-phosphate-forming) | 1,6-di-O-phosphonato-beta-D-fructofuranose <-> Glycerone-phosphate + Glyceraldehyde3-phosphate | cytosol | 4.1.2.13, 4.1.2.7 | HFBJIN_09820 or HFBJIN_15810 | -
D-Glyceraldehyde-3-phosphate:NAD+ oxidoreductase(phosphorylating) | Phosphate + NAD + Glyceraldehyde3-phosphate <-> H+ + NADH + 1,3-Bisphospho-D-glycerate | cytosol | 1.2.1.12 | HFBJIN_03250 | -
ATP:3-phospho-D-glycerate 1-phosphotransferase | ATP + 3-Phosphoglycerate <-> ADP + 1,3-Bisphospho-D-glycerate | cytosol | 2.7.2.3 | HFBJIN_03255 | -
CTP:Sedoheptulose 7-phosphate 1-phosphotransferase | CTP + Sedoheptulose7-phosphate -> H+ + CDP + Sedoheptulose 1,7-bisphosphate | cytosol | 2.7.1.11 | HFBJIN_05430 or HFBJIN_24675 | -
CTP:D-Tagatose 6-phosphate 1-phosphotransferase | CTP + D-Tagatose 6-phosphate -> H+ + CDP + D-Tagatose 1,6-biphosphate | cytosol | 2.7.1.11 | HFBJIN_05430 or HFBJIN_24675 | -
CTP:D-fructose-6-phosphate 1-phosphotransferase | CTP + 6-O-phosphonato-beta-D-fructofuranose -> H+ + CDP + 1,6-di-O-phosphonato-beta-D-fructofuranose | cytosol | 2.7.1.11 | HFBJIN_05430 or HFBJIN_24675 | -
UTP:pyruvate 2-O-phosphotransferase | H+ + UDP + Phosphoenolpyruvate -> Pyruvate + UTP | cytosol | 2.7.1.40 | HFBJIN_02740 or HFBJIN_24670 | -
UTP:D-fructose-6-phosphate 1-phosphotransferase | UTP + D-fructose-6-phosphate -> H+ + UDP + D-fructose-1,6-bisphosphate | cytosol | 2.7.1.11 | HFBJIN_05430 or HFBJIN_24675 | -
UTP:Sedoheptulose 7-phosphate 1-phosphotransferase | UTP + Sedoheptulose7-phosphate -> H+ + UDP + Sedoheptulose 1,7-bisphosphate | cytosol | 2.7.1.11 | HFBJIN_05430 or HFBJIN_24675 | -
UTP:D-Tagatose 6-phosphate 1-phosphotransferase | UTP + D-Tagatose 6-phosphate -> H+ + UDP + D-Tagatose 1,6-biphosphate | cytosol | 2.7.1.11 | HFBJIN_05430 or HFBJIN_24675 | -
UTP:D-fructose-6-phosphate 1-phosphotransferase | UTP + 6-O-phosphonato-beta-D-fructofuranose -> H+ + UDP + 1,6-di-O-phosphonato-beta-D-fructofuranose | cytosol | 2.7.1.11 | HFBJIN_05430 or HFBJIN_24675 | -
ITP:pyruvate 2-O-phosphotransferase | H+ + Phosphoenolpyruvate + IDP -> Pyruvate + ITP | cytosol | 2.7.1.40 | HFBJIN_02740 or HFBJIN_24670 | -
ITP:D-fructose-6-phosphate 1-phosphotransferase | ITP + D-fructose-6-phosphate -> H+ + IDP + D-fructose-1,6-bisphosphate | cytosol | 2.7.1.11 | HFBJIN_05430 or HFBJIN_24675 | -
ITP:Sedoheptulose 7-phosphate 1-phosphotransferase | ITP + Sedoheptulose7-phosphate -> H+ + IDP + Sedoheptulose 1,7-bisphosphate | cytosol | 2.7.1.11 | HFBJIN_05430 or HFBJIN_24675 | -
ITP:D-Tagatose 6-phosphate 1-phosphotransferase | ITP + D-Tagatose 6-phosphate -> H+ + IDP + D-Tagatose 1,6-biphosphate | cytosol | 2.7.1.11 | HFBJIN_05430 or HFBJIN_24675 | -
ITP:D-fructose-6-phosphate 1-phosphotransferase | ITP + 6-O-phosphonato-beta-D-fructofuranose -> H+ + IDP + 1,6-di-O-phosphonato-beta-D-fructofuranose | cytosol | 2.7.1.11 | HFBJIN_05430 or HFBJIN_24675 | -
dATP:pyruvate 2-O-phosphotransferase | H+ + Phosphoenolpyruvate + dADP -> Pyruvate + dATP | cytosol | 2.7.1.40 | HFBJIN_02740 or HFBJIN_24670 | -
dGTP:pyruvate 2-O-phosphotransferase | H+ + Phosphoenolpyruvate + dGDP -> Pyruvate + dGTP | cytosol | 2.7.1.40 | HFBJIN_02740 or HFBJIN_24670 | -
NTP:pyruvate O2-phosphotransferase | H+ + Phosphoenolpyruvate + NDP -> Pyruvate + NTP | cytosol | 2.7.1.40 | HFBJIN_02740 or HFBJIN_24670 | -
ATP:D-fructose-6-phosphate 1-phosphotransferase | ATP + D-fructose-6-phosphate -> H+ + ADP + D-fructose-1,6-bisphosphate | cytosol | 2.7.1.11 | HFBJIN_05430 or HFBJIN_24675 | -
2,3-bisphospho-D-glycerate 2-phosphohydrolase | H2O + DPG -> Phosphate + 2 H+ + 3-Phosphoglycerate | cytosol | 5.4.2.11, 3.1.3.13 | HFBJIN_09090 | -
2-Phospho-D-glycerate 2,3-phosphomutase | 2-Phospho-D-glycerate <-> 3-Phosphoglycerate | cytosol | 5.4.2.12 | HFBJIN_03265 or HFBJIN_09090 | -
ATP:Sedoheptulose 7-phosphate 1-phosphotransferase | ATP + Sedoheptulose7-phosphate -> H+ + ADP + Sedoheptulose 1,7-bisphosphate | cytosol | 2.7.1.11 | HFBJIN_05430 or HFBJIN_24675 | -
ATP:D-tagatose-6-phosphate 1-phosphotransferase | ATP + D-Tagatose 6-phosphate -> H+ + ADP + D-Tagatose 1,6-biphosphate | cytosol | 2.7.1.11 | HFBJIN_05430 or HFBJIN_09520 or HFBJIN_24675 | -
3-Phospho-D-erythronate hydro-lyase | 3-Phospho-D-erythronate <-> H2O + Phosphoenol-4-deoxy-3-tetrulosonate | cytosol | 4.2.1.11 | HFBJIN_03275 or HFBJIN_14035 | -
ATP:D-fructose-6-phosphate 1-phosphotransferase | ATP + 6-O-phosphonato-beta-D-fructofuranose -> H+ + ADP + 1,6-di-O-phosphonato-beta-D-fructofuranose | cytosol | 2.7.1.11 | HFBJIN_05430 or HFBJIN_24675 | -

Genes: HFBJIN_02740, HFBJIN_24670, HFBJIN_03275, HFBJIN_14035, HFBJIN_05430, HFBJIN_24675, HFBJIN_03260, HFBJIN_03250, HFBJIN_09820, HFBJIN_15810, HFBJIN_03255, HFBJIN_09090, HFBJIN_03265, HFBJIN_09520